KBase model GCF_000444995.1: Reactions with no subsystem (part 2 of 2)
Organism: Paracoccus aminophilus JCM 7686
194 reactions and 245 genes.

93. 6-methyl-3-hydroxy-octanoyl-ACP hydro-lyase, EC 4.2.1.0
   6-methyl-3-hydroxy-octanoyl-ACP -> H2O + 6-methyl-trans-oct-2-enoyl-ACP  (cytosol)

94. 6-methyl-trans-oct-2-enoyl-ACP:NAD+ oxidoreductase (A-specific), EC 1.3.1.0
   NADH + H+ + 6-methyl-trans-oct-2-enoyl-ACP -> NAD + 6-methyl-octanoyl-ACP  (cytosol)
   Genes: JCM7686_RS03635 and JCM7686_RS23165 and JCM7686_RS14540

95. 6-methyl-octanoyl-ACP:malonyl-[acyl-carrier-protein] C-acyltransferase (decarboxylating), EC 2.3.1.0
   Malonyl-acyl-carrierprotein- + 6-methyl-octanoyl-ACP -> CO2 + ACP + 8-methyl-3-oxo-decanoyl-ACP  (cytosol)
   Genes: JCM7686_RS02740 and JCM7686_RS10655 and JCM7686_RS19820 and JCM7686_RS05370

96. 8-methyl-3-oxo-decanoyl-ACP:NADP+ oxidoreductase, EC 1.1.1.0
   NADPH + H+ + 8-methyl-3-oxo-decanoyl-ACP <-> NADP + 8-methyl-3-hydroxy-decanoyl-ACP  (cytosol)
   Genes: JCM7686_RS01250 and JCM7686_RS18070 and JCM7686_RS19050 and JCM7686_RS18930 and JCM7686_RS17675 and JCM7686_RS21535 and JCM7686_RS20715 and JCM7686_RS17770 and JCM7686_RS19765 and JCM7686_RS17700 and JCM7686_RS06485 and JCM7686_RS18885 and JCM7686_RS17705 and JCM7686_RS19775 and JCM7686_RS08570 and JCM7686_RS00770

97. 8-methyl-3-hydroxy-decanoyl-ACP hydro-lyase, EC 4.2.1.0
   8-methyl-3-hydroxy-decanoyl-ACP -> H2O + 8-methyl-trans-dec-2-enoyl-ACP  (cytosol)

98. 8-methyl-trans-dec-2-enoyl-ACP:NAD+ oxidoreductase (A-specific), EC 1.3.1.0
   NADH + H+ + 8-methyl-trans-dec-2-enoyl-ACP -> NAD + 8-methyl-decanoyl-ACP  (cytosol)
   Genes: JCM7686_RS03635 and JCM7686_RS23165 and JCM7686_RS14540

99. 8-methyl-decanoyl-ACP:malonyl-[acyl-carrier-protein] C-acyltransferase (decarboxylating), EC 2.3.1.0
   Malonyl-acyl-carrierprotein- + 8-methyl-decanoyl-ACP -> CO2 + ACP + 10-methyl-3-oxo-dodecanoyl-ACP  (cytosol)
   Genes: JCM7686_RS02740 and JCM7686_RS05370 and JCM7686_RS19820 and JCM7686_RS10655

100. 10-methyl-3-oxo-dodecanoyl-ACP:NADP+ oxidoreductase, EC 1.1.1.0
   NADPH + H+ + 10-methyl-3-oxo-dodecanoyl-ACP <-> NADP + 10-methyl-3-hydroxy-dodecanoyl-ACP  (cytosol)
   Genes: JCM7686_RS01250 and JCM7686_RS18070 and JCM7686_RS19050 and JCM7686_RS18930 and JCM7686_RS17675 and JCM7686_RS21535 and JCM7686_RS20715 and JCM7686_RS17770 and JCM7686_RS19765 and JCM7686_RS17700 and JCM7686_RS18885 and JCM7686_RS06485 and JCM7686_RS17705 and JCM7686_RS19775 and JCM7686_RS08570 and JCM7686_RS00770

101. 10-methyl-3-hydroxy-dodecanoyl-ACP hydro-lyase, EC 4.2.1.0
   10-methyl-3-hydroxy-dodecanoyl-ACP -> H2O + 10-methyl-trans-dodec-2-enoyl-ACP  (cytosol)

102. 10-methyl-trans-dodec-2-enoyl-ACP:NAD+ oxidoreductase (A-specific), EC 1.3.1.0
   NADH + H+ + 10-methyl-trans-dodec-2-enoyl-ACP -> NAD + 10-methyl-dodecanoyl-ACP  (cytosol)
   Genes: JCM7686_RS03635 and JCM7686_RS23165 and JCM7686_RS14540

103. 10-methyl-dodecanoyl-ACP:malonyl-[acyl-carrier-protein] C-acyltransferase (decarboxylating), EC 2.3.1.0
   Malonyl-acyl-carrierprotein- + 10-methyl-dodecanoyl-ACP -> CO2 + ACP + 12-methyl-3-oxo-tetra-decanoyl-ACP  (cytosol)
   Genes: JCM7686_RS19820 and JCM7686_RS05370 and JCM7686_RS02740 and JCM7686_RS10655

104. 12-methyl-3-oxo-tetra-decanoyl-ACP:NADP+ oxidoreductase, EC 1.1.1.0
   NADPH + H+ + 12-methyl-3-oxo-tetra-decanoyl-ACP <-> NADP + 12-methyl-3-hydroxy-tetra-decanoyl-ACP  (cytosol)
   Genes: JCM7686_RS01250 and JCM7686_RS18070 and JCM7686_RS19050 and JCM7686_RS18930 and JCM7686_RS17675 and JCM7686_RS21535 and JCM7686_RS20715 and JCM7686_RS17770 and JCM7686_RS19765 and JCM7686_RS17700 and JCM7686_RS18885 and JCM7686_RS06485 and JCM7686_RS17705 and JCM7686_RS19775 and JCM7686_RS08570 and JCM7686_RS00770

105. 12-methyl-3-hydroxy-tetra-decanoyl-ACP hydro-lyase, EC 4.2.1.0
   12-methyl-3-hydroxy-tetra-decanoyl-ACP -> H2O + 12-methyl-trans-tetra-dec-2-enoyl-ACP  (cytosol)

106. 12-methyl-trans-tetra-dec-2-enoyl-ACP:NAD+ oxidoreductase (A-specific), EC 1.3.1.0
   NADH + H+ + 12-methyl-trans-tetra-dec-2-enoyl-ACP -> NAD + 12-methyl-tetra-decanoyl-ACP  (cytosol)
   Genes: JCM7686_RS03635 and JCM7686_RS23165 and JCM7686_RS14540

107. 12-methyl-tetra-decanoyl-ACP:malonyl-[acyl-carrier-protein] C-acyltransferase (decarboxylating), EC 2.3.1.0
   Malonyl-acyl-carrierprotein- + 12-methyl-tetra-decanoyl-ACP -> CO2 + ACP + 14-methyl-3-oxo-hexa-decanoyl-ACP  (cytosol)
   Genes: JCM7686_RS19820 and JCM7686_RS05370 and JCM7686_RS02740 and JCM7686_RS10655

108. 14-methyl-3-oxo-hexa-decanoyl-ACP:NADP+ oxidoreductase, EC 1.1.1.0
   NADPH + H+ + 14-methyl-3-oxo-hexa-decanoyl-ACP <-> NADP + 14-methyl-3-hydroxy-hexa-decanoyl-ACP  (cytosol)
   Genes: JCM7686_RS01250 and JCM7686_RS18070 and JCM7686_RS19050 and JCM7686_RS18930 and JCM7686_RS17675 and JCM7686_RS21535 and JCM7686_RS17770 and JCM7686_RS20715 and JCM7686_RS17700 and JCM7686_RS19765 and JCM7686_RS08570 and JCM7686_RS18885 and JCM7686_RS17705 and JCM7686_RS19775 and JCM7686_RS06485 and JCM7686_RS00770

109. 14-methyl-3-hydroxy-hexa-decanoyl-ACP hydro-lyase, EC 4.2.1.0
   14-methyl-3-hydroxy-hexa-decanoyl-ACP -> H2O + 14-methyl-trans-hexa-dec-2-enoyl-ACP  (cytosol)

110. 14-methyl-trans-hexa-dec-2-enoyl-ACP:NAD+ oxidoreductase (A-specific), EC 1.3.1.0
   NADH + H+ + 14-methyl-trans-hexa-dec-2-enoyl-ACP -> NAD + 14-methyl-hexa-decanoyl-ACP  (cytosol)
   Genes: JCM7686_RS03635 and JCM7686_RS23165 and JCM7686_RS14540

111. citrate hydroxymutase, EC 4.2.1.3
   Citrate <-> Isocitrate  (cytosol)
   Genes: JCM7686_RS04550

112. DNA replication
   -> DNA replication  (cytosol)
   Genes: JCM7686_RS10860 and JCM7686_RS03105 and JCM7686_RS05330 and JCM7686_RS05025 and JCM7686_RS09865 and JCM7686_RS09695 and JCM7686_RS10500 and JCM7686_RS05335 and JCM7686_RS11355 and JCM7686_RS03100 and JCM7686_RS00965 and JCM7686_RS06495 and JCM7686_RS04575 and JCM7686_RS22470 and JCM7686_RS01755 and JCM7686_RS10155 and JCM7686_RS02120 and JCM7686_RS16675 and JCM7686_RS06550 and JCM7686_RS01585 and JCM7686_RS03550 and JCM7686_RS11065 and JCM7686_RS22290 and JCM7686_RS11130

113. aminopeptidase, EC 3.4.13.18
   H2O + gly-asp-L <-> Glycine + L-Aspartate  (cytosol)
   Genes: (JCM7686_RS02575 and JCM7686_RS12935) or JCM7686_RS03480 or JCM7686_RS08700 or JCM7686_RS08090 or JCM7686_RS16515

114. Gly-Phe aminopeptidase, EC 3.4.11.2
   H2O + Gly-Phe <-> Glycine + L-Phenylalanine  (cytosol)
   Genes: (JCM7686_RS12935 and JCM7686_RS02575) or JCM7686_RS03480 or JCM7686_RS08700 or JCM7686_RS08090 or JCM7686_RS16515

115. aminopeptidase, EC 3.4.13.18
   H2O + L-alanylglycine <-> Glycine + L-Alanine  (cytosol)
   Genes: (JCM7686_RS02575 and JCM7686_RS12935) or JCM7686_RS03480 or JCM7686_RS08700 or JCM7686_RS08090 or JCM7686_RS16515

116. Gly-Try aminopeptidase, EC 3.4.11.2
   H2O + Gly-Tyr <-> Glycine + L-Tyrosine  (cytosol)
   Genes: (JCM7686_RS02575 and JCM7686_RS12935) or JCM7686_RS03480 or JCM7686_RS08700 or JCM7686_RS08090 or JCM7686_RS16515

117. aminopeptidase, EC 3.4.13.18
   H2O + Gly-Gln <-> Glycine + L-Glutamine  (cytosol)
   Genes: (JCM7686_RS12935 and JCM7686_RS02575) or JCM7686_RS03480 or JCM7686_RS08700 or JCM7686_RS08090 or JCM7686_RS16515

118. Gly-Cys aminopeptidase, EC 3.4.11.2
   H2O + Gly-Cys <-> Glycine + L-Cysteine  (cytosol)
   Genes: (JCM7686_RS12935 and JCM7686_RS02575) or JCM7686_RS03480 or JCM7686_RS08700 or JCM7686_RS08090 or JCM7686_RS16515

119. methionyl aminopeptidase
   H2O + gly-glu-L <-> L-Glutamate + Glycine  (cytosol)
   Genes: (JCM7686_RS12935 and JCM7686_RS02575) or JCM7686_RS03480 or JCM7686_RS08700 or JCM7686_RS08090 or JCM7686_RS16515

120. 10-Formyltetrahydrofolate:L-glutamate ligase (ADP-forming), EC 6.3.2.12, 6.3.2.17
   ATP + L-Glutamate + 10-Formyltetrahydrofolate -> ADP + Phosphate + H+ + 10-Formyl-THF-L-glutamate  (cytosol)
   Genes: JCM7686_RS02535

121. methionyl aminopeptidase
   H2O + ala-L-glu-L <-> L-Glutamate + L-Alanine  (cytosol)
   Genes: (JCM7686_RS12935 and JCM7686_RS02575) or JCM7686_RS03480 or JCM7686_RS08700 or JCM7686_RS08090 or JCM7686_RS16515

122. 4-Hydroxy-L-glutamate:2-oxoglutarate aminotransferase, EC 2.6.1.23
   2-Oxoglutarate + 4-Hydroxy-L-glutamate <-> L-Glutamate + 4-Hydroxy-2-oxoglutarate  (cytosol)
   Genes: JCM7686_RS14560 and JCM7686_RS06990 and JCM7686_RS14185 and JCM7686_RS13725 and JCM7686_RS03605 and JCM7686_RS09000 and JCM7686_RS17955 and JCM7686_RS01945 and JCM7686_RS18900

123. methionyl aminopeptidase
   H2O + ala-L-Thr-L <-> L-Alanine + L-Threonine  (cytosol)
   Genes: (JCM7686_RS12935 and JCM7686_RS02575) or JCM7686_RS03480 or JCM7686_RS08700 or JCM7686_RS08090 or JCM7686_RS16515

124. aminopeptidase, EC 3.4.13.18
   H2O + Ala-Gln <-> L-Alanine + L-Glutamine  (cytosol)
   Genes: (JCM7686_RS02575 and JCM7686_RS12935) or JCM7686_RS03480 or JCM7686_RS08700 or JCM7686_RS08090 or JCM7686_RS16515

125. aminopeptidase, EC 3.4.13.18
   H2O + ala-L-asp-L <-> L-Alanine + L-Aspartate  (cytosol)
   Genes: (JCM7686_RS12935 and JCM7686_RS02575) or JCM7686_RS03480 or JCM7686_RS08700 or JCM7686_RS08090 or JCM7686_RS16515

126. aminopeptidase, EC 3.4.13.18
   H2O + Ala-His <-> L-Alanine + L-Histidine  (cytosol)
   Genes: (JCM7686_RS02575 and JCM7686_RS12935) or JCM7686_RS03480 or JCM7686_RS08700 or JCM7686_RS08090 or JCM7686_RS16515

127. methionyl aminopeptidase
   H2O + H+ + met-L-ala-L <-> L-Alanine + L-Methionine  (cytosol)
   Genes: (JCM7686_RS12935 and JCM7686_RS02575) or JCM7686_RS03480 or JCM7686_RS08700 or JCM7686_RS08090 or JCM7686_RS16515

128. aminopeptidase, EC 3.4.13.18
   H2O + Gly-Met <-> Glycine + L-Methionine  (cytosol)
   Genes: (JCM7686_RS12935 and JCM7686_RS02575) or JCM7686_RS03480 or JCM7686_RS08700 or JCM7686_RS08090 or JCM7686_RS16515

129. Gly-Leu aminopeptidase, EC 3.4.11.2
   H2O + Gly-Leu <-> Glycine + L-Leucine  (cytosol)
   Genes: (JCM7686_RS02575 and JCM7686_RS12935) or JCM7686_RS03480 or JCM7686_RS08700 or JCM7686_RS08090 or JCM7686_RS16515

130. methionyl aminopeptidase
   H2O + gly-asn-L <-> Glycine + L-Asparagine  (cytosol)
   Genes: (JCM7686_RS12935 and JCM7686_RS02575) or JCM7686_RS03480 or JCM7686_RS08700 or JCM7686_RS08090 or JCM7686_RS16515

131. NAD kinase (dTTP), EC 2.7.1.23
   NAD + TTP <-> NADP + H+ + dTDP  (cytosol)
   Genes: JCM7686_RS14650

132. methionyl aminopeptidase
   H2O + gly-pro-L -> Glycine + L-Proline  (cytosol)
   Genes: (JCM7686_RS02575 and JCM7686_RS12935) or JCM7686_RS03480 or JCM7686_RS08700 or JCM7686_RS08090 or JCM7686_RS16515

133. (S)-2-methylbutanoyl-CoA:oxygen 2,3-oxidoreductase, EC 1.3.99.2
   O2 + 2 2-Methylbutyryl-CoA -> 2 H2O + 2 Tiglyl-CoA  (cytosol)
   Genes: JCM7686_RS21670 or (JCM7686_RS13785 and JCM7686_RS19090 and JCM7686_RS20920 and JCM7686_RS13730)

134. FACOAL150(anteiso), EC 6.2.1.3
   ATP + CoA + fa4 -> PPi + AMP + fa4coa  (cytosol)
   Genes: JCM7686_RS09285 and JCM7686_RS20085 and JCM7686_RS09260 and JCM7686_RS02455 and JCM7686_RS20165 and JCM7686_RS00735

135. NCAIR synthetase and NCAIR mutase
   ATP + H2CO3 + AIR -> ADP + Phosphate + H+ + 5'-Phosphoribosyl-4-carboxy-5-aminoimidazole  (cytosol)
   Genes: JCM7686_RS12430 and JCM7686_RS12435

136. FMN-dependent monooxygenase (hexanesulfonate)
   O2 + FMNH2 + hexanesulfonate -> H2O + FMN + H+ + Sulfite + hexanal  (cytosol)
   Genes: JCM7686_RS18660

137. 14-methyl-trans-pentadec-2-enoyl-ACP:NAD+ oxidoreductase (A-specific), EC 1.3.1.0
   NADH + H+ + 14-methyl-trans-pentadec-2-enoyl-ACP -> NAD + 14-methyl-pentadecanoyl-ACP  (cytosol)
   Genes: JCM7686_RS03635 and JCM7686_RS23165 and JCM7686_RS14540

138. Acetyl-CoA:carbon-dioxide ligase (ADP-forming), EC 6.4.1.2
   Acetyl-CoA + Carboxybiotin-carboxyl-carrier protein -> Malonyl-CoA + Holo-[carboxylase]  (cytosol)
   Genes: JCM7686_RS02540 and JCM7686_RS15440

139. 10-methyl-trans-undec-2-enoyl-ACP:NAD+ oxidoreductase (A-specific), EC 1.3.1.0
   NADH + H+ + 10-methyl-trans-undec-2-enoyl-ACP -> NAD + 10-methyl-undecanoyl-ACP  (cytosol)
   Genes: JCM7686_RS14540 and JCM7686_RS23165 and JCM7686_RS03635

140. 10-methyl-undecanoyl-ACP:malonyl-[acyl-carrier-protein] C-acyltransferase (decarboxylating), EC 2.3.1.0
   Malonyl-acyl-carrierprotein- + 10-methyl-undecanoyl-ACP -> CO2 + ACP + 12-methyl-3-oxo-tridecanoyl-ACP  (cytosol)
   Genes: JCM7686_RS02740 and JCM7686_RS05370 and JCM7686_RS19820 and JCM7686_RS10655

141. 12-methyl-3-oxo-tridecanoyl-ACP:NADP+ oxidoreductase, EC 1.1.1.0
   NADPH + H+ + 12-methyl-3-oxo-tridecanoyl-ACP <-> NADP + 12-methyl-3-hydroxy-tridecanoyl-ACP  (cytosol)
   Genes: JCM7686_RS01250 and JCM7686_RS18070 and JCM7686_RS19050 and JCM7686_RS18930 and JCM7686_RS17675 and JCM7686_RS21535 and JCM7686_RS17770 and JCM7686_RS20715 and JCM7686_RS17700 and JCM7686_RS19765 and JCM7686_RS08570 and JCM7686_RS18885 and JCM7686_RS17705 and JCM7686_RS19775 and JCM7686_RS06485 and JCM7686_RS00770

142. 6-methyl-trans-hept-2-enoyl-ACP:NAD+ oxidoreductase (A-specific), EC 1.3.1.0
   NADH + H+ + 6-methyl-trans-hept-2-enoyl-ACP -> NAD + 6-methyl-heptanoyl-ACP  (cytosol)
   Genes: JCM7686_RS14540 and JCM7686_RS23165 and JCM7686_RS03635

143. 6-methyl-heptanoyl-ACP:malonyl-[acyl-carrier-protein] C-acyltransferase (decarboxylating), EC 2.3.1.0
   Malonyl-acyl-carrierprotein- + 6-methyl-heptanoyl-ACP -> CO2 + ACP + 8-methyl-3-oxo-nonanoyl-ACP  (cytosol)
   Genes: JCM7686_RS02740 and JCM7686_RS05370 and JCM7686_RS19820 and JCM7686_RS10655

144. 8-methyl-3-oxo-nonanoyl-ACP:NADP+ oxidoreductase, EC 1.1.1.0
   NADPH + H+ + 8-methyl-3-oxo-nonanoyl-ACP <-> NADP + 8-methyl-3-hydroxy-nonanoyl-ACP  (cytosol)
   Genes: JCM7686_RS01250 and JCM7686_RS18070 and JCM7686_RS19050 and JCM7686_RS18930 and JCM7686_RS17675 and JCM7686_RS21535 and JCM7686_RS17770 and JCM7686_RS20715 and JCM7686_RS19765 and JCM7686_RS17700 and JCM7686_RS08570 and JCM7686_RS06485 and JCM7686_RS17705 and JCM7686_RS18885 and JCM7686_RS19775 and JCM7686_RS00770

145. guanylate kinase (GMP:dATP)
   H+ + dATP + GMP <-> GDP + dADP  (cytosol)
   Genes: JCM7686_RS14065 and JCM7686_RS10355

146. RNA transcription
   -> RNA transcription  (cytosol)
   Genes: JCM7686_RS14955 and JCM7686_RS15150 and JCM7686_RS00980 and JCM7686_RS16285 and JCM7686_RS11060 and JCM7686_RS15070 and JCM7686_RS16110 and JCM7686_RS16290 and JCM7686_RS05100

147. Ferrocytochrome-c:oxygen oxidoreductase, EC 1.7.2.1, 1.9.3.1
   O2 + 4 H+ + 4 Cytochrome c2+ <-> 2 H2O + 4 Cytochrome c3+  (cytosol)
   Genes: JCM7686_RS04430 or JCM7686_RS05445 or JCM7686_RS12225 or JCM7686_RS05440 or JCM7686_RS05435 or JCM7686_RS05430 or JCM7686_RS04450

148. aldehyde dehydrogenase (aminoacetaldehyde, NAD)
   H2O + NAD + Aminoacetaldehyde -> NADH + Glycine + 2 H+  (cytosol)
   Genes: JCM7686_RS06065 and JCM7686_RS08990 and JCM7686_RS21525 and JCM7686_RS05180 and JCM7686_RS08765 and JCM7686_RS17175 and JCM7686_RS03740 and JCM7686_RS14815 and JCM7686_RS11300 and JCM7686_RS08915 and JCM7686_RS16840 and JCM7686_RS17845 and JCM7686_RS10100 and JCM7686_RS02520

149. aminopeptidase, EC 3.4.13.18
   H2O + Ala-Leu -> L-Alanine + L-Leucine  (cytosol)
   Genes: (JCM7686_RS02575 and JCM7686_RS12935) or JCM7686_RS03480 or JCM7686_RS08700 or JCM7686_RS08090 or JCM7686_RS16515

150. FACOAL170(anteiso), EC 6.2.1.3
   ATP + CoA + fa12 -> PPi + AMP + fa12coa  (cytosol)
   Genes: JCM7686_RS09285 and JCM7686_RS20085 and JCM7686_RS09260 and JCM7686_RS02455 and JCM7686_RS20165 and JCM7686_RS00735

151. 2-octaprenyl-6-methoxyphenol hydroxylase
   O2 + 2-Octaprenyl-6-methoxyphenol -> H2O + 2-Octaprenyl-6-methoxy-1,4-benzoquinone  (cytosol)
   Genes: JCM7686_RS10325

152. Protein biosynthesis
   -> Protein biosynthesis  (cytosol)
   Genes: JCM7686_RS16220 and JCM7686_RS01870 and JCM7686_RS00330 and JCM7686_RS13135 and JCM7686_RS13145 and JCM7686_RS13530 and JCM7686_RS16120 and JCM7686_RS16185 and JCM7686_RS02020 and JCM7686_RS17240 and JCM7686_RS16200 and JCM7686_RS01830 and JCM7686_RS04100 and JCM7686_RS16265 and JCM7686_RS01810 and JCM7686_RS12920 and JCM7686_RS16105 and JCM7686_RS01785 and JCM7686_RS14240 and JCM7686_RS16180 and JCM7686_RS14245 and JCM7686_RS16215 and JCM7686_RS04080 and JCM7686_RS04150 and JCM7686_RS16195 and JCM7686_RS08145 and JCM7686_RS16240 and JCM7686_RS16205 and JCM7686_RS07030 and JCM7686_RS16235 and JCM7686_RS02165 and JCM7686_RS10260 and JCM7686_RS04595 and JCM7686_RS16300 and JCM7686_RS01790 and JCM7686_RS17965 and JCM7686_RS12915 and JCM7686_RS16170 and JCM7686_RS06310 and JCM7686_RS11775 and JCM7686_RS16160 and JCM7686_RS16150 and JCM7686_RS16190 and JCM7686_RS16270 and JCM7686_RS05955 and JCM7686_RS16230 and JCM7686_RS16245 and JCM7686_RS05105 and JCM7686_RS03415 and JCM7686_RS15505 and JCM7686_RS13510 and JCM7686_RS16155 and JCM7686_RS16225 and JCM7686_RS12805 and JCM7686_RS16165 and JCM7686_RS05950 and JCM7686_RS16305 and JCM7686_RS12175 and JCM7686_RS16815 and JCM7686_RS04535 and JCM7686_RS05085 and JCM7686_RS16115 and JCM7686_RS12335 and JCM7686_RS16135 and JCM7686_RS03110 and JCM7686_RS03420 and JCM7686_RS11985 and JCM7686_RS16175 and JCM7686_RS05315 and JCM7686_RS03425 and JCM7686_RS16210 and JCM7686_RS02295 and JCM7686_RS05110

153. Adenosine 3',5'-bisphosphate 3'-phosphohydrolase, EC 3.1.3.7
   H2O + Adenosine 3-5-bisphosphate -> Phosphate + AMP  (cytosol)
   Genes: JCM7686_RS15355

154. FMNH2-dependent monooxygenase (butanesulfonate), EC 1.14.14.5
   O2 + FMNH2 + butanesulfonate -> H2O + FMN + H+ + Sulfite + Butanal  (cytosol)
   Genes: JCM7686_RS18660

155. acyl-CoA dehydrogenase (decanoyl-CoA)
   NADH + H+ + (2E)-Decenoyl-CoA -> NAD + Decanoyl-CoA  (cytosol)
   Genes: JCM7686_RS21670

156. ATP:D-fructose 6-phosphotransferase, EC 2.7.1.1, 2.7.1.4
   ATP + D-Fructose <-> ADP + H+ + D-fructose-6-phosphate  (cytosol)
   Genes: JCM7686_RS02715 and JCM7686_RS02920

157. D-glucose-6-phosphate aldose-ketose-isomerase, EC 5.3.1.9
   D-glucose-6-phosphate <-> D-fructose-6-phosphate  (cytosol)
   Genes: JCM7686_RS04050

158. 2-Acetolactate methylmutase, EC 5.4.99.3
   ALCTT <-> 2-Oxo-3-hydroxyisovalerate  (cytosol)
   Genes: JCM7686_RS06505

159. 3-Oxooctodecanoyl-ACP:malonyl-[acyl-carrier-protein] C-acyltransferase (decarboxylating), EC 2.3.1.0
   hexadecanoyl-acp + Malonyl-acyl-carrierprotein- -> CO2 + ACP + 3-Oxooctodecanoyl-ACP  (cytosol)
   Genes: JCM7686_RS02740 and JCM7686_RS05370 and JCM7686_RS19820 and JCM7686_RS10655

160. 3-Hydroxyoctodecanoyl-ACP:NADP+ oxidoreductase, EC 1.1.1.0
   NADPH + H+ + 3-Oxooctodecanoyl-ACP <-> NADP + 3-Hydroxyoctodecanoyl-ACP  (cytosol)
   Genes: JCM7686_RS01250 and JCM7686_RS18070 and JCM7686_RS19050 and JCM7686_RS18930 and JCM7686_RS17675 and JCM7686_RS21535 and JCM7686_RS17770 and JCM7686_RS20715 and JCM7686_RS19765 and JCM7686_RS17700 and JCM7686_RS08570 and JCM7686_RS06485 and JCM7686_RS17705 and JCM7686_RS18885 and JCM7686_RS19775 and JCM7686_RS00770

161. rxn04132
   H2O + 5-Hydroxyisourate -> CO2 + H+ + (R)-Allantoin  (cytosol)

162. FACOAL140(ISO), EC 6.2.1.3
   ATP + CoA + fa1 -> PPi + AMP + fa1coa  (cytosol)
   Genes: JCM7686_RS09285 and JCM7686_RS20085 and JCM7686_RS09260 and JCM7686_RS02455 and JCM7686_RS20165 and JCM7686_RS00735

163. 4-methyl-trans-pent-2-enoyl-ACP:NAD+ oxidoreductase (A-specific), EC 1.3.1.0
   NADH + H+ + 4-methyl-trans-pent-2-enoyl-ACP -> NAD + 4-methyl-pentanoyl-ACP  (cytosol)
   Genes: JCM7686_RS14540 and JCM7686_RS23165 and JCM7686_RS03635

164. 4-methyl-pentanoyl-ACP:malonyl-[acyl-carrier-protein] C-acyltransferase (decarboxylating), EC 2.3.1.0
   Malonyl-acyl-carrierprotein- + 4-methyl-pentanoyl-ACP -> CO2 + ACP + 6-methyl-3-oxo-heptanoyl-ACP  (cytosol)
   Genes: JCM7686_RS02740 and JCM7686_RS05370 and JCM7686_RS19820 and JCM7686_RS10655

165. 6-methyl-3-oxo-heptanoyl-ACP:NADP+ oxidoreductase, EC 1.1.1.0
   NADPH + H+ + 6-methyl-3-oxo-heptanoyl-ACP <-> NADP + 6-methyl-3-hydroxy-heptanoyl-ACP  (cytosol)
   Genes: JCM7686_RS01250 and JCM7686_RS18070 and JCM7686_RS19050 and JCM7686_RS18930 and JCM7686_RS17675 and JCM7686_RS21535 and JCM7686_RS17770 and JCM7686_RS20715 and JCM7686_RS19765 and JCM7686_RS17700 and JCM7686_RS08570 and JCM7686_RS06485 and JCM7686_RS17705 and JCM7686_RS19775 and JCM7686_RS18885 and JCM7686_RS00770

166. 12-methyl-trans-tridec-2-enoyl-ACP:NAD+ oxidoreductase (A-specific), EC 1.3.1.0
   NADH + H+ + 12-methyl-trans-tridec-2-enoyl-ACP -> NAD + 12-methyl-tridecanoyl-ACP  (cytosol)
   Genes: JCM7686_RS03635 and JCM7686_RS23165 and JCM7686_RS14540

167. 12-methyl-tridecanoyl-ACP:malonyl-[acyl-carrier-protein] C-acyltransferase (decarboxylating), EC 2.3.1.0
   Malonyl-acyl-carrierprotein- + 12-methyl-tridecanoyl-ACP -> CO2 + ACP + 14-methyl-3-oxo-pentadecanoyl-ACP  (cytosol)
   Genes: JCM7686_RS02740 and JCM7686_RS05370 and JCM7686_RS19820 and JCM7686_RS10655

168. 14-methyl-3-oxo-pentadecanoyl-ACP:NADP+ oxidoreductase, EC 1.1.1.0
   NADPH + H+ + 14-methyl-3-oxo-pentadecanoyl-ACP <-> NADP + 14-methyl-3-hydroxy-pentadecanoyl-ACP  (cytosol)
   Genes: JCM7686_RS01250 and JCM7686_RS18070 and JCM7686_RS19050 and JCM7686_RS18930 and JCM7686_RS17675 and JCM7686_RS21535 and JCM7686_RS17770 and JCM7686_RS20715 and JCM7686_RS19765 and JCM7686_RS17700 and JCM7686_RS08570 and JCM7686_RS06485 and JCM7686_RS17705 and JCM7686_RS18885 and JCM7686_RS19775 and JCM7686_RS00770

169. Glycerone phosphate phosphohydrolase (alkaline optimum), EC 3.1.3.1, 3.1.3.2
   H2O + Glycerone-phosphate -> Phosphate + Glycerone  (cytosol)
   Genes: JCM7686_RS23510 and JCM7686_RS17515 and JCM7686_RS23665 and JCM7686_RS08810 and JCM7686_RS23695 and JCM7686_RS21155 and JCM7686_RS16820 and JCM7686_RS02005 and JCM7686_RS15900 and JCM7686_RS16995 and JCM7686_RS16045 and JCM7686_RS11145 and JCM7686_RS15700 and JCM7686_RS23700 and JCM7686_RS23600 and JCM7686_RS15935 and JCM7686_RS19890

170. glycerol-3-phosphate: acyl-coa acyltransferase (16:0), EC 2.3.1.15
   H+ + Glycerol-3-phosphate + Palmitoyl-CoA -> CoA + 1-hexadecanoyl-sn-glycerol 3-phosphate  (cytosol)
   Genes: JCM7686_RS01545 and JCM7686_RS05375

171. palmitoyl-1-acylglycerol-3-phosphate O-acyltransferase, EC 2.3.1.51
   Palmitoyl-CoA + 1-hexadecanoyl-sn-glycerol 3-phosphate -> CoA + 1,2-dihexadecanoyl-sn-glycerol 3-phosphate  (cytosol)
   Genes: JCM7686_RS21700 and JCM7686_RS03140

172. FACOAL170(ISO), EC 6.2.1.3
   ATP + CoA + fa11 -> PPi + AMP + fa11coa  (cytosol)
   Genes: JCM7686_RS09285 and JCM7686_RS20085 and JCM7686_RS09260 and JCM7686_RS02455 and JCM7686_RS20165 and JCM7686_RS00735

173. FACOAL150(ISO), EC 6.2.1.3
   ATP + CoA + fa3 -> PPi + AMP + fa3coa  (cytosol)
   Genes: JCM7686_RS09285 and JCM7686_RS20085 and JCM7686_RS09260 and JCM7686_RS02455 and JCM7686_RS20165 and JCM7686_RS00735

174. Dihydrolipoamide:NAD+ oxidoreductase, EC 1.8.1.4
   NAD + Dihydrolipoamide <-> NADH + H+ + Lipoamide  (cytosol)
   Genes: JCM7686_RS16845 or JCM7686_RS12750 or JCM7686_RS13060

175. 8-methyl-trans-non-2-enoyl-ACP:NAD+ oxidoreductase (A-specific), EC 1.3.1.0
   NADH + H+ + 8-methyl-trans-non-2-enoyl-ACP -> NAD + 8-methyl-nonanoyl-ACP  (cytosol)
   Genes: JCM7686_RS14540 and JCM7686_RS23165 and JCM7686_RS03635

176. 8-methyl-nonanoyl-ACP:malonyl-[acyl-carrier-protein] C-acyltransferase (decarboxylating), EC 2.3.1.0
   Malonyl-acyl-carrierprotein- + 8-methyl-nonanoyl-ACP -> CO2 + ACP + 10-methyl-3-oxo-undecanoyl-ACP  (cytosol)
   Genes: JCM7686_RS19820 and JCM7686_RS05370 and JCM7686_RS02740 and JCM7686_RS10655

177. 10-methyl-3-oxo-undecanoyl-ACP:NADP+ oxidoreductase, EC 1.1.1.0
   NADPH + H+ + 10-methyl-3-oxo-undecanoyl-ACP <-> NADP + 10-methyl-3-hydroxy-undecanoyl-ACP  (cytosol)
   Genes: JCM7686_RS01250 and JCM7686_RS18070 and JCM7686_RS19050 and JCM7686_RS18930 and JCM7686_RS17675 and JCM7686_RS21535 and JCM7686_RS20715 and JCM7686_RS17770 and JCM7686_RS17700 and JCM7686_RS19765 and JCM7686_RS18885 and JCM7686_RS06485 and JCM7686_RS08570 and JCM7686_RS19775 and JCM7686_RS17705 and JCM7686_RS00770

178. acyl-CoA dehydrogenase (dodecanoyl-CoA)
   NADH + H+ + (2E)-Dodecenoyl-CoA -> NAD + Lauroyl-CoA  (cytosol)
   Genes: JCM7686_RS21670

179. rxn00847, EC 1.1.99.8
   Pyrroloquinoline-quinone + Methanol -> Formaldehyde + PQQH2  (cytosol)
   Genes: JCM7686_RS00125

180. rxn04133
   H2O + 5-Hydroxyisourate -> CO2 + H+ + Allantoin  (cytosol)

181. Allantoin amidohydrolase, EC 3.5.2.5
   H2O + Allantoin <-> Allantoate  (cytosol)
   Genes: JCM7686_RS19105

182. Acetamide amidohydrolase, EC 3.5.1.4
   H2O + Acetamide -> NH3 + Acetate  (cytosol)
   Genes: JCM7686_RS15125

183. protein-dithiol:NADP+ oxidoreductase, EC 1.8.1.8
   NADP + Protein dithiol <-> NADPH + H+ + Protein disulfide  (cytosol)
   Genes: JCM7686_RS20660 and JCM7686_RS22920

184. trans-Octodec-2-enoyl-ACP:NAD+ oxidoreductase (A-specific), EC 1.3.1.0
   NADH + H+ + trans-Octodec-2-enoyl-ACP -> NAD + Octodecanoyl-ACP  (cytosol)
   Genes: JCM7686_RS14540 and JCM7686_RS23165 and JCM7686_RS03635

185. 2-Methylpropanoyl-CoA:oxygen 2,3-oxidoreductase, EC 1.3.99.2
   O2 + 2 Isobutyryl-CoA -> 2 H2O + 2 Methacrylyl-CoA  (cytosol)
   Genes: JCM7686_RS13785 and JCM7686_RS19090 and JCM7686_RS20920 and JCM7686_RS13730

186. Methylamine:(acceptor) oxidoreductase (deaminating), EC 1.4.99.3
   H2O + Methanamine -> NH3 + Formaldehyde + 2 H+  (cytosol)
   Genes: JCM7686_RS00535 or JCM7686_RS00550

187. S-Adenosyl-L-methionine hydrolase, EC 3.3.1.2
   H+ + 5-Methylthioadenosine + L-Homoserine -> H2O + S-Adenosyl-L-methionine  (cytosol)

188. Methyltransferase, EC 2.1.1.-
   S-Adenosyl-L-methionine + Tetrahydropteroyltri-L-glutamate -> S-Adenosyl-homocysteine + H+ + 5-Methyltetrahydropteroyltri-L-glutamate  (cytosol)
   Genes: JCM7686_RS07005

189. menaquinone biosynthesis protein-related, EC 2.5.1.64, 4.1.1.71, 4.1.3.-
   2-Oxoglutarate + H+ + Isochorismate -> CO2 + Pyruvate + SHCHC  (cytosol)

190. 2-Acetolactate pyruvate-lyase (carboxylating), EC 2.2.1.6
   TPP + ALCTT <-> Pyruvate + 2-Hydroxyethyl-ThPP  (cytosol)
   Genes: JCM7686_RS12265 and JCM7686_RS12260

191. (S)-2-Aceto-2-hydroxybutanoate pyruvate-lyase (carboxylating), EC 2.2.1.6
   2-Oxobutyrate + 2-Hydroxyethyl-ThPP <-> TPP + 2-Aceto-2-hydroxybutanoate  (cytosol)
   Genes: JCM7686_RS12265 and JCM7686_RS12260

192. rxn12008, EC 2.5.1.-
   Isopentenyldiphosphate + all-trans-Heptaprenyl diphosphate -> PPi + H+ + Farnesylfarnesylgeraniol  (cytosol)

193. peptide-methionine:thioredoxin-disulfide S-oxidoreductase, EC 1.8.4.12
   H2O + trdox + Peptide-L-methionine <-> trdrd + Peptide-L-methionine (R)-S-oxide  (cytosol)
   Genes: JCM7686_RS04275

194. hydrogen peroxide reductase (thioredoxin), EC 1.11.1.-
   H2O2 + trdrd -> 2 H2O + trdox  (cytosol)
   Genes: JCM7686_RS17060